One subsystem of 203.100 (emmamglass/Bacterial_Pathogens_GENRE_Database), a genome-scale metabolic model of Campylobacter rectus: 6 reactions and 5 genes.
The model file names no subsystems; reactions are grouped by the subsystem or pathway that their identifiers have in BiGG, VMH, KEGG or MetaCyc, so a group may be only a fragment of its pathway.
The model names genes by KEGG entries, such as crx:CRECT_1554. These are probably homologs, not this organism's own genes.

- R-S-Cysteinylglycine + H2O ⇌ R-S-Alanine + Glycine in the cytosol. Cytosol Aminopeptidase (EC 3.4.11.1, 3.4.11.2, 3.4.11.23), encoded by crx:CRECT_1554 or crx:CRECT_0933 or mro:MROS_2228.
- Cys-Gly + H2O ⇌ Glycine + L-Cysteine in the cytosol. L-cysteinylglycine dipeptidase (EC 3.4.11.1, 3.4.11.2, 3.4.11.23), encoded by crx:CRECT_1554 or crx:CRECT_0933 or mro:MROS_2228.
- NADP + Isocitrate → NADPH + CO2 + 2-Oxoglutarate in the cytosol. Isocitrate Dehydrogenase (Nadp+) (EC 1.1.1.42), encoded by crx:CRECT_1218.
- ATP + GSH + Spermidine → Glutathionylspermidine + ADP + Phosphate + H+ in the cytosol. gamma-L-Glutamyl-L-cysteinyl-glycine:spermidine ligase (ADP-forming) (EC 6.3.1.8, 6.3.1.9), encoded by zal:AZF00_15680.
- H2O + Glutathionylspermidine ⇌ GSH + Spermidine in the cytosol. gamma-L-Glutamyl-L-cysteinyl-glycine:spermidine amidase (EC 3.5.1.-, 3.5.1.78), encoded by zal:AZF00_15680.
- H2O + GSH ⇌ L-Glutamate + Cys-Gly in the cytosol. Glutathione Hydrolase (EC 2.3.2.2, 3.4.19.13), no gene assigned.

Subsystem: Glutathione metabolism